Pentose phosphate pathway in Saccharomyces cerevisiae S288C
Subsystem of Model Exported from COBRA Toolbox (hongzhonglu/yeast_GEM_multi_omics_analysis), a genome-scale metabolic model of Saccharomyces cerevisiae S288C. It holds 16 reactions and 21 genes.

- 2-deoxy-D-ribose + ATP => 2-deoxy-D-ribose 5-phosphate + ADP + H+ in the cytoplasm. deoxyribokinase, encoded by RBK1.
- D-glucose 6-phosphate <=> D-glucose 1-phosphate in the cytoplasm. phosphoglucomutase, encoded by PGM2 or PGM1.
- alpha-D-ribose 1-phosphate(2-) <=> ribose-5-phosphate in the cytoplasm. phosphopentomutase, encoded by PGM1 or PGM2 or PRM15.
- ATP + ribose-5-phosphate => AMP + H+ + PRPP in the cytoplasm. phosphoribosylpyrophosphate synthetase, encoded by (PRS1 and PRS2) or (PRS1 and PRS3) or (PRS1 and PRS4) or (PRS2 and PRS5) or (PRS4 and PRS5).
- D-ribulose 5-phosphate <=> ribose-5-phosphate in the cytoplasm. ribose-5-phosphate isomerase, encoded by RKI1.
- D-xylulose 5-phosphate + ribose-5-phosphate <=> glyceraldehyde 3-phosphate + sedoheptulose 7-phosphate in the cytoplasm. transketolase 1, encoded by TKL2 or TKL1.
- glyceraldehyde 3-phosphate + sedoheptulose 7-phosphate <=> D-erythrose 4-phosphate + D-fructose 6-phosphate in the cytoplasm. transaldolase, encoded by NQM1 or TAL1.
- D-erythrose 4-phosphate + D-xylulose 5-phosphate <=> D-fructose 6-phosphate + glyceraldehyde 3-phosphate in the cytoplasm. transketolase 2, encoded by TKL2 or TKL1.
- ATP + D-ribose => ADP + H+ + ribose-5-phosphate in the cytoplasm. ribokinase, encoded by RBK1. KEGG ID curated (PR #220)
- H+ + NADPH + 5-dehydro-D-gluconate => NADP(+) + D-gluconate in the cytoplasm. D-Gluconate:NADP+ 5-oxidoreductase, no gene assigned.
- D-glucose 6-phosphate + NADP(+) => 6-O-phosphono-D-glucono-1,5-lactone + H+ + NADPH in the cytoplasm. glucose 6-phosphate dehydrogenase, encoded by ZWF1.
- 6-O-phosphono-D-glucono-1,5-lactone + H2O => 6-phospho-D-gluconate + H+ in the cytoplasm. 6-phosphogluconolactonase, encoded by SOL4 or SOL3.
- 6-phospho-D-gluconate + NADP(+) => carbon dioxide + D-ribulose 5-phosphate + NADPH in the cytoplasm. phosphogluconate dehydrogenase, encoded by GND2 or GND1.
- D-ribulose 5-phosphate <=> D-xylulose 5-phosphate in the cytoplasm. ribulose 5-phosphate 3-epimerase, encoded by RPE1.
- ATP + D-gluconate <=> 6-phospho-D-gluconate + ADP + H+ in the cytoplasm. ATP:D-Gluconate 6-phosphotransferase, encoded by YDR248C. added after new annotation (PR #142)
- 6-phospho-D-gluconate + H2O => phosphate + D-gluconate in the cytoplasm. 6-phosphogluconate phosphatase, no gene assigned. metabolites observed in metabolomics data (PR #156) | model.S(610,3928) curated (PR #222)